Pathway: Microbial metabolism in diverse environments - Mycobacterium avium subsp. paratuberculosis MAP4 (part 3 of 3)
KEGG pathway mao01120
Organism: Mycobacterium avium subsp. paratuberculosis MAP4 (Prokaryotes > Bacteria > Actinomycetota > Mycobacterium)
Genes are placed on KEGG's reference pathway by orthology. The organism may not use every step.
Only part of this genome's gene assignments is listed here.

Further reactions
- Cyclohexanone <=> epsilon-Caprolactone. Cyclohexanone + Oxygen + NADPH + H+ <=> epsilon-Caprolactone + NADP+ + H2O (R02231, EC 1.14.13.22). Catalysed by cyclohexanone monooxygenase: MAP4_0179, MAP4_0267.
- epsilon-Caprolactone <=> 6-Hydroxyhexanoic acid. epsilon-Caprolactone + H2O <=> 6-Hydroxyhexanoic acid (R03751, EC 3.1.1.83). Catalysed by epsilon-lactone hydrolase: MAP4_1625.
- N-Succinyl-LL-2,6-diaminoheptanedioate <=> LL-2,6-Diaminoheptanedioate. N-Succinyl-LL-2,6-diaminoheptanedioate + H2O <=> Succinate + LL-2,6-Diaminoheptanedioate (R02734, EC 3.5.1.18). Catalysed by succinyl-diaminopimelate desuccinylase: MAP4_1245.
- LL-2,6-Diaminoheptanedioate <=> meso-2,6-Diaminoheptanedioate (R02735, EC 5.1.1.7). Catalysed by diaminopimelate epimerase: MAP4_0969.
- meso-2,6-Diaminoheptanedioate <=> L-Lysine. meso-2,6-Diaminoheptanedioate <=> L-Lysine + CO2 (R00451, EC 4.1.1.20). Catalysed by diaminopimelate decarboxylase: MAP4_1354, MAP4_2873.
- L-Fuculose 1-phosphate <=> (S)-Lactaldehyde + Glycerone phosphate. L-Fuculose 1-phosphate <=> Glycerone phosphate + (S)-Lactaldehyde (R02262, EC 4.1.2.17). Catalysed by L-fuculose-phosphate aldolase: MAP4_2798, MAP4_4318.
- 2-Hydroxycyclohexan-1-one <=> 1-Oxa-2-oxo-3-hydroxycycloheptane. NADPH + 2-Hydroxycyclohexan-1-one + H+ + Oxygen <=> NADP+ + 1-Oxa-2-oxo-3-hydroxycycloheptane + H2O (R06622, EC 1.14.13.22). Catalysed by cyclohexanone monooxygenase: MAP4_0179, MAP4_0267.
- 2-Carboxy-2,5-dihydro-5-oxofuran-2-acetate <=> 3-Carboxy-cis,cis-muconate (R03307, EC 5.5.1.2). Catalysed by 3-carboxy-cis,cis-muconate cycloisomerase: MAP4_1086.
- 2-Carboxy-2,5-dihydro-5-oxofuran-2-acetate <=> 2-Oxo-2,3-dihydrofuran-5-acetate. 2-Carboxy-2,5-dihydro-5-oxofuran-2-acetate <=> 2-Oxo-2,3-dihydrofuran-5-acetate + CO2 (R03470, EC 4.1.1.44). Catalysed by 4-carboxymuconolactone decarboxylase: MAP4_0661, MAP4_1031, MAP4_1800, MAP4_3116, MAP4_3260.
- D-Allose 6-phosphate <=> D-Allulose 6-phosphate (R09030, EC 5.3.1.6). Catalysed by ribose 5-phosphate isomerase B: MAP4_1539.
- 3-Hydroxy-3-(4-methylpent-3-en-1-yl)glutaryl-CoA <=> 7-Methyl-3-oxo-6-octenoyl-CoA. 3-Hydroxy-3-(4-methylpent-3-en-1-yl)glutaryl-CoA <=> 7-Methyl-3-oxo-6-octenoyl-CoA + Acetate (R08090, EC 4.1.3.4). Catalysed by hydroxymethylglutaryl-CoA lyase: MAP4_0595.
- 7-Methyl-3-oxo-6-octenoyl-CoA <=> 5-Methylhex-4-enoyl-CoA + Acetyl-CoA. 7-Methyl-3-oxo-6-octenoyl-CoA + CoA <=> 5-Methylhex-4-enoyl-CoA + Acetyl-CoA (R08091, EC 2.3.1.16). Catalysed by acetyl-CoA acyltransferase: MAP4_0447, MAP4_0910, MAP4_1172, MAP4_1764, MAP4_3139, MAP4_3178.
- (2E)-5-Methylhexa-2,4-dienoyl-CoA <=> 3-Hydroxy-5-methylhex-4-enoyl-CoA. (2E)-5-Methylhexa-2,4-dienoyl-CoA + H2O <=> 3-Hydroxy-5-methylhex-4-enoyl-CoA (R08093, EC 4.2.1.17). Catalysed by enoyl-CoA hydratase: MAP4_0711, MAP4_1517, MAP4_2656, MAP4_2840; 3-hydroxyacyl-CoA dehydrogenase / enoyl-CoA hydratase / 3-hydroxybutyryl-CoA epimerase: MAP4_2117, MAP4_3069.
- 3-Hydroxy-5-methylhex-4-enoyl-CoA <=> 5-Methyl-3-oxo-4-hexenoyl-CoA. 3-Hydroxy-5-methylhex-4-enoyl-CoA + NAD+ <=> 5-Methyl-3-oxo-4-hexenoyl-CoA + NADH + H+ (R08094, EC 1.1.1.35). Catalysed by 3-hydroxyacyl-CoA dehydrogenase / enoyl-CoA hydratase / 3-hydroxybutyryl-CoA epimerase: MAP4_2117, MAP4_3069.
- 5-Methyl-3-oxo-4-hexenoyl-CoA <=> 3-Methylcrotonyl-CoA. 5-Methyl-3-oxo-4-hexenoyl-CoA + CoA <=> 3-Methylcrotonyl-CoA + Acetyl-CoA (R08095, EC 2.3.1.16). Catalysed by acetyl-CoA acyltransferase: MAP4_0447, MAP4_0910, MAP4_1172, MAP4_1764, MAP4_3139, MAP4_3178.
- O-Phospho-L-serine <=> 3-Phosphonooxypyruvate. O-Phospho-L-serine + 2-Oxoglutarate <=> 3-Phosphonooxypyruvate + L-Glutamate (R04173, EC 2.6.1.52). Catalysed by phosphoserine aminotransferase: MAP4_3037.
- 2,3,4,5-Tetrahydrodipicolinate <=> (2S,4S)-4-Hydroxy-2,3,4,5-tetrahydrodipicolinate. 2,3,4,5-Tetrahydrodipicolinate + NAD+ + H2O <=> (2S,4S)-4-Hydroxy-2,3,4,5-tetrahydrodipicolinate + NADH + H+ (R04198, EC 1.17.1.8). Catalysed by 4-hydroxy-tetrahydrodipicolinate reductase: MAP4_0926, MAP4_0929.
- 2,3,4,5-Tetrahydrodipicolinate <=> (2S,4S)-4-Hydroxy-2,3,4,5-tetrahydrodipicolinate. 2,3,4,5-Tetrahydrodipicolinate + NADP+ + H2O <=> (2S,4S)-4-Hydroxy-2,3,4,5-tetrahydrodipicolinate + NADPH + H+ (R04199, EC 1.17.1.8). Catalysed by 4-hydroxy-tetrahydrodipicolinate reductase: MAP4_0926, MAP4_0929.
- Protoanemonin <=> cis-Acetylacrylate. Protoanemonin + H2O <=> cis-Acetylacrylate (R05510, EC 3.1.1.45). Catalysed by carboxymethylenebutenolidase: MAP4_0938, MAP4_2025.
- 2,3,4,5-Tetrahydrodipicolinate <=> N-Succinyl-2-L-amino-6-oxoheptanedioate. Succinyl-CoA + 2,3,4,5-Tetrahydrodipicolinate + H2O <=> CoA + N-Succinyl-2-L-amino-6-oxoheptanedioate (R04365, EC 2.3.1.117). Catalysed by 2,3,4,5-tetrahydropyridine-2,6-dicarboxylate N-succinyltransferase: MAP4_1241.
- N-Succinyl-LL-2,6-diaminoheptanedioate <=> N-Succinyl-2-L-amino-6-oxoheptanedioate. N-Succinyl-LL-2,6-diaminoheptanedioate + 2-Oxoglutarate <=> N-Succinyl-2-L-amino-6-oxoheptanedioate + L-Glutamate (R04475, EC 2.6.1.17). Catalysed by acetylornithine/N-succinyldiaminopimelate aminotransferase: MAP4_2481; N-succinyldiaminopimelate aminotransferase: MAP4_3071.
- cis-4-Carboxymethylenebut-2-en-4-olide <=> 2-Maleylacetate. cis-4-Carboxymethylenebut-2-en-4-olide + H2O <=> 2-Maleylacetate (R03893, EC 3.1.1.45). Catalysed by carboxymethylenebutenolidase: MAP4_0938, MAP4_2025.
- 1,2-Dichloroethane <=> 2-Chloroethanol. 1,2-Dichloroethane + H2O <=> 2-Chloroethanol + Hydrochloric acid (R05284, EC 3.8.1.5). Catalysed by haloalkane dehalogenase: MAP4_1767, MAP4_3525.
- Chloroacetaldehyde <=> Chloroacetic acid. Chloroacetaldehyde + NAD+ + H2O <=> Chloroacetic acid + NADH + H+ (R05286, EC 1.2.1.3). Catalysed by aldehyde dehydrogenase (NAD+): MAP4_0110, MAP4_0208, MAP4_0263, MAP4_1236, MAP4_1485, MAP4_3105, MAP4_3263.
- Chloroacetic acid <=> Glycolate. Chloroacetic acid + H2O <=> Glycolate + Hydrochloric acid (R05287, EC 3.8.1.2). Catalysed by 2-haloacid dehalogenase: MAP4_2103.
- trans-1,3-Dichloropropene <=> trans-3-Chloro-2-propene-1-ol. trans-1,3-Dichloropropene + H2O <=> trans-3-Chloro-2-propene-1-ol + Hydrochloric acid (R05367, EC 3.8.1.5). Catalysed by haloalkane dehalogenase: MAP4_1767, MAP4_3525.
- trans-3-Chloro-2-propene-1-ol <=> trans-3-Chloroallyl aldehyde. trans-3-Chloro-2-propene-1-ol + NAD+ <=> trans-3-Chloroallyl aldehyde + NADH + H+ (R05233, EC 1.1.1.1). Catalysed by S-(hydroxymethyl)glutathione dehydrogenase / alcohol dehydrogenase: MAP4_3270; alcohol dehydrogenase, propanol-preferring: MAP4_2268.
- trans-3-Chloroallyl aldehyde <=> trans-3-Chloroacrylic acid. trans-3-Chloroallyl aldehyde + H2O <=> trans-3-Chloroacrylic acid + 2 H+ (R05237, EC 1.2.1.3). Catalysed by aldehyde dehydrogenase (NAD+): MAP4_0110, MAP4_0208, MAP4_0263, MAP4_1236, MAP4_1485, MAP4_3105, MAP4_3263.
- cis-1,3-Dichloropropene <=> cis-3-Chloro-2-propene-1-ol. cis-1,3-Dichloropropene + H2O <=> cis-3-Chloro-2-propene-1-ol + Hydrochloric acid (R05368, EC 3.8.1.5). Catalysed by haloalkane dehalogenase: MAP4_1767, MAP4_3525.
- cis-3-Chloro-2-propene-1-ol <=> cis-3-Chloroallyl aldehyde. cis-3-Chloro-2-propene-1-ol + NAD+ <=> cis-3-Chloroallyl aldehyde + NADH + H+ (R05234, EC 1.1.1.1). Catalysed by S-(hydroxymethyl)glutathione dehydrogenase / alcohol dehydrogenase: MAP4_3270; alcohol dehydrogenase, propanol-preferring: MAP4_2268.
- cis-3-Chloroallyl aldehyde <=> cis-3-Chloroacrylic acid. cis-3-Chloroallyl aldehyde + H2O <=> cis-3-Chloroacrylic acid + 2 H+ (R05238, EC 1.2.1.3). Catalysed by aldehyde dehydrogenase (NAD+): MAP4_0110, MAP4_0208, MAP4_0263, MAP4_1236, MAP4_1485, MAP4_3105, MAP4_3263.
- 1,3,4,6-Tetrachloro-1,4-cyclohexadiene <=> 2,4,5-Trichloro-2,5-cyclohexadiene-1-ol. 1,3,4,6-Tetrachloro-1,4-cyclohexadiene + H2O <=> 2,4,5-Trichloro-2,5-cyclohexadiene-1-ol + Hydrochloric acid (R05369, EC 3.8.1.5). Catalysed by haloalkane dehalogenase: MAP4_1767, MAP4_3525.
- 2,4,5-Trichloro-2,5-cyclohexadiene-1-ol <=> 2,5-Dichloro-2,5-cyclohexadiene-1,4-diol. 2,4,5-Trichloro-2,5-cyclohexadiene-1-ol + H2O <=> 2,5-Dichloro-2,5-cyclohexadiene-1,4-diol + Hydrochloric acid (R05370, EC 3.8.1.5). Catalysed by haloalkane dehalogenase: MAP4_1767, MAP4_3525.
- 2,4-Dichlorophenoxyacetate <=> 2,4-Dichlorophenol. 2,4-Dichlorophenoxyacetate + 2-Oxoglutarate + Oxygen <=> 2,4-Dichlorophenol + Glyoxylate + Succinate + CO2 (R05419, EC 1.14.11.-). Catalysed by 2,4-dichlorophenoxyacetate dioxygenase: MAP4_3633.
- Phenylacetaldehyde <=> Phenylacetic acid. Phenylacetaldehyde + NAD+ + H2O <=> Phenylacetic acid + NADH + H+ (R02536, EC 1.2.1.39). Catalysed by phenylacetaldehyde dehydrogenase: MAP4_1740.
- Benzoylacetyl-CoA <=> Benzoyl-CoA. Benzoylacetyl-CoA + CoA <=> Benzoyl-CoA + Acetyl-CoA (R05506, EC 2.3.1.16). Catalysed by acetyl-CoA acyltransferase: MAP4_0447, MAP4_0910, MAP4_1172, MAP4_1764, MAP4_3139, MAP4_3178.
- 3-(2,3-Dihydroxyphenyl)propanoate <=> 2-Hydroxy-6-oxonona-2,4-diene-1,9-dioate. 3-(2,3-Dihydroxyphenyl)propanoate + Oxygen <=> 2-Hydroxy-6-oxonona-2,4-diene-1,9-dioate (R04376, EC 1.13.11.16). Catalysed by 2,3-dihydroxyphenylpropionate 1,2-dioxygenase: MAP4_3169.
- 3-(3-Hydroxyphenyl)propanoic acid <=> 3-(2,3-Dihydroxyphenyl)propanoate. 3-(3-Hydroxyphenyl)propanoic acid + Oxygen + NADH + H+ <=> 3-(2,3-Dihydroxyphenyl)propanoate + H2O + NAD+ (R06786, EC 1.14.13.127). Catalysed by 3-(3-hydroxy-phenyl)propionate hydroxylase: MAP4_3170.
- Phenylpropanoate <=> cis-3-(Carboxy-ethyl)-3,5-cyclo-hexadiene-1,2-diol. Phenylpropanoate + Oxygen + NADH + H+ <=> cis-3-(Carboxy-ethyl)-3,5-cyclo-hexadiene-1,2-diol + NAD+ (R06782, EC 1.14.12.19). Catalysed by 3-phenylpropionate/trans-cinnamate dioxygenase ferredoxin reductase component: MAP4_2260.
- 4-Chlorophenoxyacetate <=> 4-Chlorophenol. 4-Chlorophenoxyacetate + 2-Oxoglutarate + Oxygen <=> 4-Chlorophenol + Glyoxylate + Succinate + CO2 (R05493, EC 1.14.11.-). Catalysed by 2,4-dichlorophenoxyacetate dioxygenase: MAP4_3633.
- cis-2-Chloro-4-carboxymethylenebut-2-en-1,4-olide <=> 2-Chloromaleylacetate. cis-2-Chloro-4-carboxymethylenebut-2-en-1,4-olide + H2O <=> 2-Chloromaleylacetate (R05511, EC 3.1.1.45). Catalysed by carboxymethylenebutenolidase: MAP4_0938, MAP4_2025.
- trans-4-Carboxymethylenebut-2-en-4-olide <=> 2-Maleylacetate. trans-4-Carboxymethylenebut-2-en-4-olide + H2O <=> 2-Maleylacetate (R06838, EC 3.1.1.45). Catalysed by carboxymethylenebutenolidase: MAP4_0938, MAP4_2025.
- Biuret <=> Urea-1-carboxylate. Biuret + H2O <=> Urea-1-carboxylate + Ammonia (R05563, EC 3.5.1.84). Catalysed by biuret amidohydrolase: MAP4_1445.
- (4S,7R)-4-Isopropenyl-7-methyl-2-oxo-oxepanone <=> (3S)-6-Hydroxy-3-isopropenyl-heptanoate. (4S,7R)-4-Isopropenyl-7-methyl-2-oxo-oxepanone + H2O <=> (3S)-6-Hydroxy-3-isopropenyl-heptanoate (R06392, EC 3.1.1.83). Catalysed by epsilon-lactone hydrolase: MAP4_1625.
- (R)-Limonene <=> Limonene-1,2-epoxide. (R)-Limonene + NADH + Oxygen + H+ <=> Limonene-1,2-epoxide + NAD+ + H2O (R06398, EC 1.14.13.107). Catalysed by limonene 1,2-monooxygenase: MAP4_2193, MAP4_3422.
- Limonene-1,2-epoxide <=> Limonene-1,2-diol. Limonene-1,2-epoxide + H2O <=> Limonene-1,2-diol (R05784, EC 3.3.2.8). Catalysed by limonene-1,2-epoxide hydrolase: MAP4_0956.
- 2,5-Dichloro-carboxymethylenebut-2-en-4-olide <=> 2,5-Dichloro-4-oxohex-2-enedioate. 2,5-Dichloro-carboxymethylenebut-2-en-4-olide + H2O <=> 2,5-Dichloro-4-oxohex-2-enedioate (R06835, EC 3.1.1.45). Catalysed by carboxymethylenebutenolidase: MAP4_0938, MAP4_2025.
- 4'-Hydroxyacetophenone <=> 4-Hydroxyphenyl acetate. 4'-Hydroxyacetophenone + NADPH + H+ + Oxygen <=> 4-Hydroxyphenyl acetate + NADP+ + H2O (R06892, EC 1.14.13.84). Catalysed by 4-hydroxyacetophenone monooxygenase: MAP4_2219.
- 1-Hydroxymethylnaphthalene <=> 1-Naphthaldehyde. 1-Hydroxymethylnaphthalene + NAD+ <=> 1-Naphthaldehyde + NADH + H+ (R06917, EC 1.1.1.1). Catalysed by S-(hydroxymethyl)glutathione dehydrogenase / alcohol dehydrogenase: MAP4_3270; alcohol dehydrogenase, propanol-preferring: MAP4_2268.
- (2-Naphthyl)methanol <=> 2-Naphthaldehyde. (2-Naphthyl)methanol + NAD+ <=> 2-Naphthaldehyde + NADH + H+ (R06927, EC 1.1.1.1). Catalysed by S-(hydroxymethyl)glutathione dehydrogenase / alcohol dehydrogenase: MAP4_3270; alcohol dehydrogenase, propanol-preferring: MAP4_2268.
- 2-Phenylacetamide <=> Phenylacetic acid. 2-Phenylacetamide + H2O <=> Phenylacetic acid + Ammonia (R02540, EC 3.5.1.4). Catalysed by amidase: MAP4_0850, MAP4_1313, MAP4_1679, MAP4_3284.
- beta-1,2,3,4,5,6-Hexachlorocyclohexane <=> beta-2,3,4,5,6-Pentachlorocyclohexanol. beta-1,2,3,4,5,6-Hexachlorocyclohexane + H2O <=> beta-2,3,4,5,6-Pentachlorocyclohexanol + Hydrochloric acid (R07669, EC 3.8.1.5). Catalysed by haloalkane dehalogenase: MAP4_1767, MAP4_3525.
- beta-2,3,4,5,6-Pentachlorocyclohexanol <=> beta-2,3,5,6-Tetrachloro-1,4-cyclohexanediol. beta-2,3,4,5,6-Pentachlorocyclohexanol + H2O <=> beta-2,3,5,6-Tetrachloro-1,4-cyclohexanediol + Hydrochloric acid (R07670, EC 3.8.1.5). Catalysed by haloalkane dehalogenase: MAP4_1767, MAP4_3525.
- Thiobenzamide <=> Thiobenzamide S-oxide. Thiobenzamide + Oxygen + NADPH + H+ <=> Thiobenzamide S-oxide + NADP+ + H2O (R07836, EC 1.14.13.-). Catalysed by monooxygenase: MAP4_3694.
- Thiobenzamide S-oxide <=> Thiobenzamide S,S-dioxide. Thiobenzamide S-oxide + NADPH + H+ + Oxygen <=> Thiobenzamide S,S-dioxide + NADP+ + H2O (R07837, EC 1.14.13.-). Catalysed by monooxygenase: MAP4_3694.
- Benzamide <=> Benzoate. Benzamide + H2O <=> Benzoate + Ammonia (R05590, EC 3.5.1.4). Catalysed by amidase: MAP4_0850, MAP4_1313, MAP4_1679, MAP4_3284.
- 2,4-Diamino-6-nitrotoluene <=> 4-Acetamido-2-amino-6-nitrotoluene. 2,4-Diamino-6-nitrotoluene + Acetyl-CoA <=> 4-Acetamido-2-amino-6-nitrotoluene + CoA (R08036, EC 2.3.1.5). Catalysed by arylamine N-acetyltransferase: MAP4_3366.
- Links (R)-(+)-Citronellal and Citronellate. (R)-(+)-Citronellal + NAD+ + H2O <=> Citronellate + NADH + H+ (R08087, EC 1.2.1.-). Catalysed by citronellol/citronellal dehydrogenase: MAP4_0460.
- Links (S)-(-)-Citronellal and Citronellate. (S)-(-)-Citronellal + NAD+ + H2O <=> Citronellate + NADH + H+ (R08096, EC 1.2.1.-). Catalysed by citronellol/citronellal dehydrogenase: MAP4_0460.
- 5-Fluoromuconolactone <=> 2-Maleylacetate. 5-Fluoromuconolactone + H2O <=> 2-Maleylacetate + Hydrofluoric acid (R08120, EC 3.1.1.45). Catalysed by carboxymethylenebutenolidase: MAP4_0938, MAP4_2025.
- 4-Fluoromuconolactone <=> 2-Maleylacetate. 4-Fluoromuconolactone + H2O <=> 2-Maleylacetate + Hydrofluoric acid (R08121, EC 3.1.1.45). Catalysed by carboxymethylenebutenolidase: MAP4_0938, MAP4_2025.
- L-Fucose <=> L-Fucono-1,5-lactone. L-Fucose + NAD+ <=> L-Fucono-1,5-lactone + NADH + H+ (R08926, EC 1.1.1.122). Catalysed by D-threo-aldose 1-dehydrogenase: MAP4_2905.
- 2,3,5-Trichlorodienelactone <=> 2,3,5-Trichloromaleylacetate. 2,3,5-Trichlorodienelactone + H2O <=> 2,3,5-Trichloromaleylacetate (R09136, EC 3.1.1.45). Catalysed by carboxymethylenebutenolidase: MAP4_0938, MAP4_2025.
- 3-Chloro-2-methyldienelactone <=> 3-Chloro-2-methylmaleylacetate. 3-Chloro-2-methyldienelactone + H2O <=> 3-Chloro-2-methylmaleylacetate (R09220, EC 3.1.1.45). Catalysed by carboxymethylenebutenolidase: MAP4_0938, MAP4_2025.
- 2-Chloro-5-methyl-cis-dienelactone <=> 2-Chloro-5-methylmaleylacetate. 2-Chloro-5-methyl-cis-dienelactone + H2O <=> 2-Chloro-5-methylmaleylacetate (R09222, EC 3.1.1.45). Catalysed by carboxymethylenebutenolidase: MAP4_0938, MAP4_2025.
- (S)-Limonene <=> (4S)-Limonene-1,2-epoxide. (S)-Limonene + NADH + H+ + Oxygen <=> (4S)-Limonene-1,2-epoxide + NAD+ + H2O (R09385, EC 1.14.13.107). Catalysed by limonene 1,2-monooxygenase: MAP4_2193, MAP4_3422.
- (4S)-Limonene-1,2-epoxide <=> (1R,2R,4S)-Limonene-1,2-diol. (4S)-Limonene-1,2-epoxide + H2O <=> (1R,2R,4S)-Limonene-1,2-diol (R09387, EC 3.3.2.8). Catalysed by limonene-1,2-epoxide hydrolase: MAP4_0956.
- (S)-Limonene <=> (4S)-Limonene-1,2-epoxide. (S)-Limonene + NADPH + Oxygen + H+ <=> (4S)-Limonene-1,2-epoxide + NADP+ + H2O (R09389, EC 1.14.13.107). Catalysed by limonene 1,2-monooxygenase: MAP4_2193, MAP4_3422.
- (R)-Limonene <=> Limonene-1,2-epoxide. (R)-Limonene + NADPH + Oxygen + H+ <=> Limonene-1,2-epoxide + NADP+ + H2O (R09393, EC 1.14.13.107). Catalysed by limonene 1,2-monooxygenase: MAP4_2193, MAP4_3422.
- Cholesterol <=> Cholest-4-en-3-one. Cholesterol + NAD+ <=> Cholest-4-en-3-one + NADH + H+ (R09920, EC 1.1.1.145, 5.3.3.1). Catalysed by 3beta-hydroxy-Delta5-steroid dehydrogenase / steroid Delta-isomerase: MAP4_1128.
- 5alpha-Androstane-3,17-dione <=> Androstenedione. 5alpha-Androstane-3,17-dione + Acceptor <=> Androstenedione + Reduced acceptor (R01834, EC 1.3.99.5). Catalysed by 3-oxo-5alpha-steroid 4-dehydrogenase: MAP4_2309, MAP4_2397.
- 5-Androstene-3,17-dione <=> Androstenedione (R09955, EC 5.3.3.1). Catalysed by steroid Delta-isomerase: MAP4_1111, MAP4_1345, MAP4_3271, MAP4_3326.
- Links beta-Citronellol and (R)-(+)-Citronellal. beta-Citronellol + NAD+ <=> (R)-(+)-Citronellal + NADH + H+ (R10125, EC 1.1.1.-). Catalysed by citronellol/citronellal dehydrogenase: MAP4_0460.
- Links (-)-Citronellol and (S)-(-)-Citronellal. (-)-Citronellol + NAD+ <=> (S)-(-)-Citronellal + NADH + H+ (R10126, EC 1.1.1.-). Catalysed by citronellol/citronellal dehydrogenase: MAP4_0460.
- Methanesulfonic acid <=> Sulfite. Methanesulfonic acid + Reduced FMN + Oxygen <=> FMN + Sulfite + H2O + Formaldehyde (R10206, EC 1.14.14.34, 1.14.14.5). Catalysed by alkanesulfonate monooxygenase: MAP4_2772, MAP4_4135.
- 3,24-Dioxocholest-4-en-26-oyl-CoA <=> 3-Oxochol-4-en-24-oyl-CoA. 3,24-Dioxocholest-4-en-26-oyl-CoA + CoA <=> 3-Oxochol-4-en-24-oyl-CoA + Propanoyl-CoA (R13467, EC 2.3.1.16). Catalysed by acetyl-CoA acyltransferase: MAP4_0447, MAP4_0910, MAP4_1172, MAP4_1764, MAP4_3139, MAP4_3178.
- 3-Oxochol-4-en-24-oyl-CoA <=> 3-Oxochol-4,22-dien-24-oyl-CoA. 3-Oxochol-4-en-24-oyl-CoA + Acceptor <=> 3-Oxochol-4,22-dien-24-oyl-CoA + Reduced acceptor (R13468, EC 1.3.99.-). Catalysed by 3-oxochol-4-en-24-oyl-CoA dehydrogenase: MAP4_3375.
- 3,22-Dioxochol-4-en-24-oyl-CoA <=> 3-Oxopregnene-20-carboxyl-CoA. 3,22-Dioxochol-4-en-24-oyl-CoA + CoA <=> 3-Oxopregnene-20-carboxyl-CoA + Acetyl-CoA (R13471, EC 2.3.1.16). Catalysed by acetyl-CoA acyltransferase: MAP4_0447, MAP4_0910, MAP4_1172, MAP4_1764, MAP4_3139, MAP4_3178.
- 3-Oxo-4,17-pregnadiene-20-carboxyl-CoA <=> 17-Hydroxy-3-oxo-4-pregnene-20-carboxyl-CoA. 3-Oxo-4,17-pregnadiene-20-carboxyl-CoA + H2O <=> 17-Hydroxy-3-oxo-4-pregnene-20-carboxyl-CoA (R13473, EC 4.2.1.-). Catalysed by 3-oxo-4,17-pregnadiene-20-carboxyl-CoA hydratase alpha subunit: MAP4_3342; 3-oxo-4,17-pregnadiene-20-carboxyl-CoA hydratase beta subunit: MAP4_3341.
- 17-Hydroxy-3-oxo-4-pregnene-20-carboxyl-CoA <=> Androstenedione. 17-Hydroxy-3-oxo-4-pregnene-20-carboxyl-CoA <=> Androstenedione + Propanoyl-CoA (R13474, EC 4.1.3.-). Catalysed by 17-hydroxy-3-oxo-4-pregnene-20-carboxyl-CoA lyase: MAP4_3340.
- (2E)-3-[(3aS,4S,5R,7aS)-5-Hydroxy-7a-methyl-1-oxooctahydro-1H-inden-4-yl]prop-2-enoyl-CoA <=> 3-[(3aS,4S,5R,7aS)-5-Hydroxy-7a-methyl-1-oxooctahydro-1H-inden-4-yl]-3-hydroxypropanoyl-CoA. (2E)-3-[(3aS,4S,5R,7aS)-5-Hydroxy-7a-methyl-1-oxooctahydro-1H-inden-4-yl]prop-2-enoyl-CoA + H2O <=> 3-[(3aS,4S,5R,7aS)-5-Hydroxy-7a-methyl-1-oxooctahydro-1H-inden-4-yl]-3-hydroxypropanoyl-CoA (R13477, EC 4.2.1.-). Catalysed by enoyl-CoA hydratase: MAP4_0236.
- 3-[(3aS,4S,5R,7aS)-5-Hydroxy-7a-methyl-1-oxooctahydro-1H-inden-4-yl]-3-oxopropanoyl-CoA <=> (3aS,4S,5R,7aS)-5-Hydroxy-7a-methyl-1-oxooctahydro-1H-indene-4-carboxyl-CoA + Acetyl-CoA. 3-[(3aS,4S,5R,7aS)-5-Hydroxy-7a-methyl-1-oxooctahydro-1H-inden-4-yl]-3-oxopropanoyl-CoA + CoA <=> (3aS,4S,5R,7aS)-5-Hydroxy-7a-methyl-1-oxooctahydro-1H-indene-4-carboxyl-CoA + Acetyl-CoA (R13479, EC 2.3.1.16). Catalysed by acetyl-CoA acyltransferase: MAP4_0447, MAP4_0910, MAP4_1172, MAP4_1764, MAP4_3139, MAP4_3178.
- (3aS,4S,5R,7aS)-5-Hydroxy-7a-methyl-1-oxooctahydro-1H-indene-4-carboxyl-CoA <=> (7aS)-7a-Methyl-1,5-dioxo-2,3,5,6,7,7a-hexahydro-1H-indene-4-carboxyl-CoA (R13480). Catalysed by hydroxylacyl dehydrogenase: MAP4_3359; acyl-CoA dehydrogenase: MAP4_3354.
- (3R)-2-(2-carboxyethyl)-3-methyl-6-oxocyclohex-1-ene-1-carboxyl-CoA <=> 9-Carboxy-6-methyl-3,7-dioxononanoyl-CoA. (3R)-2-(2-carboxyethyl)-3-methyl-6-oxocyclohex-1-ene-1-carboxyl-CoA + H2O <=> 9-Carboxy-6-methyl-3,7-dioxononanoyl-CoA (R13482, EC 4.1.-.-). Catalysed by COCHEA-CoA hydrolase alpha subunit: MAP4_3352; COCHEA-CoA hydrolase beta subunit: MAP4_3353.
- 9-Carboxy-6-methyl-3,7-dioxononanoyl-CoA <=> 7-Carboxy-4-methyl-5-oxoheptanoyl-CoA. 9-Carboxy-6-methyl-3,7-dioxononanoyl-CoA + CoA <=> 7-Carboxy-4-methyl-5-oxoheptanoyl-CoA + Acetyl-CoA (R13483, EC 2.3.1.16). Catalysed by acetyl-CoA acyltransferase: MAP4_0447, MAP4_0910, MAP4_1172, MAP4_1764, MAP4_3139, MAP4_3178.

Other genes on the map
- MAP4_1180: Alpha-methylacyl-CoA racemase [K01796; EC 5.1.99.4]
- MAP4_3074: fatty-acid-CoA racemase Far [K01796; EC 5.1.99.4]
- MAP4_3344: 3-oxo-4-pregnene-20-carboxyl-CoA dehydrogenase alpha subunit [K22821; EC 1.3.99.-]
- MAP4_3343: 3-oxo-4-pregnene-20-carboxyl-CoA dehydrogenase beta subunit [K22822; EC 1.3.99.-]
- MAP4_3364: 5OH-HIP-CoA dehydrogenase [K28221; EC 1.3.99.-]
- MAP4_3349: 3-hydroxyl acyl-CoA dehydrogenase [K28225; EC 1.1.-.-]
- MAP4_3351: HIEC-CoA hydrolase [K28227; EC 4.1.-.-]
- MAP4_3362: acyl-CoA dehydrogenase [K28230; EC 1.3.99.-]
- MAP4_3290: enoyl-CoA hydratase [K28232; EC 4.2.1.-]

Modules complete in this genome
- Pentose phosphate pathway (Pentose phosphate cycle) (M00004)
- Pentose phosphate pathway, oxidative phase, glucose-6P => ribulose-5P (M00006)
- Pentose phosphate pathway, non-oxidative phase, fructose-6P => ribose-5P (M00007)
- Assimilatory sulfate reduction, sulfate => H2S (M00176)
- Trans-cinnamate degradation, trans-cinnamate => acetyl-CoA (M00545)
- Dissimilatory nitrate reduction, nitrate => ammonia (M00530)
- Phosphate acetyltransferase-acetate kinase pathway, acetyl-CoA => acetate (M00579)
- CAM (Crassulacean acid metabolism), dark (M00168)
- Methylcitrate cycle (M00982)

Related pathways
- Glycolysis / Gluconeogenesis; Citrate cycle (TCA cycle); Pentose phosphate pathway; Fructose and mannose metabolism; Ascorbate and aldarate metabolism; Purine metabolism; Glycine, serine and threonine metabolism; Lysine biosynthesis; Lysine degradation; Tyrosine metabolism; Phenylalanine metabolism; Chlorocyclohexane and chlorobenzene degradation; Benzoate degradation; Fluorobenzoate degradation; Inositol phosphate metabolism; Pyruvate metabolism; Dioxin degradation; Xylene degradation; Toluene degradation; Chloroalkane and chloroalkene degradation; Naphthalene degradation; Aminobenzoate degradation; Glyoxylate and dicarboxylate metabolism; Styrene degradation; Methane metabolism; Vitamin B6 metabolism; Nicotinate and nicotinamide metabolism; Limonene degradation; Pinene, camphor and geraniol degradation; Nitrogen metabolism; Sulfur metabolism; Caprolactam degradation; Steroid degradation
